A KEGG organism pathway
Organism: Wolbachia endosymbiont of Drosophila aff. chauvacae BK-2020 (Prokaryotes > Bacteria > Alphaproteobacteria > Wolbachia)
Projected from a reference pathway through KEGG orthologs, so not all of it need apply to this organism.

Reaction sequence 1 (genes listed for only part of it)
Step 1: D-Fructose 6-phosphate + D-Glyceraldehyde 3-phosphate <=> D-Erythrose 4-phosphate + D-Xylulose 5-phosphate (R01067, EC 2.2.1.1). Catalysed by transketolase: tkt (R0F62_04845).
Step 2: D-Erythrose 4-phosphate + D-Fructose 6-phosphate <=> Sedoheptulose 7-phosphate + D-Glyceraldehyde 3-phosphate. Sedoheptulose 7-phosphate + D-Glyceraldehyde 3-phosphate <=> D-Erythrose 4-phosphate + D-Fructose 6-phosphate (R08575, EC 2.2.1.2). Catalysed by transaldolase: fsa (R0F62_05850).
Step 3: Sedoheptulose 7-phosphate + D-Glyceraldehyde 3-phosphate <=> D-Ribose 5-phosphate + D-Xylulose 5-phosphate (R01641, EC 2.2.1.1). Catalysed by transketolase: tkt.
Step 4: D-Xylulose 5-phosphate <=> D-Ribulose 5-phosphate. D-Ribulose 5-phosphate <=> D-Xylulose 5-phosphate (R01529, EC 5.1.3.1). Catalysed by ribulose-phosphate 3-epimerase: rpe (R0F62_03880).
Step 5: D-Ribulose 5-phosphate <=> D-Ribose 5-phosphate. Reaction R01056. No gene is listed for this step.

Further reactions
D-Fructose 1,6-bisphosphate <=> D-Glyceraldehyde 3-phosphate. D-Fructose 1,6-bisphosphate <=> Glycerone phosphate + D-Glyceraldehyde 3-phosphate (R01068, EC 4.1.2.13). Catalysed by fructose-bisphosphate aldolase, class I: R0F62_01225.
D-Ribose 5-phosphate <=> 5-Phospho-alpha-D-ribose 1-diphosphate. ATP + D-Ribose 5-phosphate <=> AMP + 5-Phospho-alpha-D-ribose 1-diphosphate (R01049, EC 2.7.6.1). Catalysed by ribose-phosphate pyrophosphokinase: R0F62_00660.
D-Fructose 1,6-bisphosphate => D-Fructose 6-phosphate. D-Fructose 1,6-bisphosphate + H2O <=> D-Fructose 6-phosphate + Orthophosphate (R00762, EC 3.1.3.11). Catalysed by fructose-1,6-bisphosphatase II: glpX (R0F62_04930).

The pathway described above: Pentose phosphate pathway - Wolbachia endosymbiont of Drosophila aff. chauvacae BK-2020
KEGG pathway wedc00030
Class: Metabolism > Carbohydrate metabolism

Modules complete in this genome
PRPP biosynthesis, ribose-5P => PRPP (M00005)
